superpathway of 5-aminoimidazole ribonucleotide biosynthesis in Lancefieldella rimae ATCC 49626
Subsystem of Generated by homology with MetaCyc database (JunGeng/Microbiota-D3), a genome-scale metabolic model of Lancefieldella rimae ATCC 49626. It holds 3 reactions and 4 genes.

reaction | equation | compartment | EC | gene rule | PMID
phosphoribosylaminemdashglycine ligase;phosphoribosylglycinamidine synthetase;phosphoribosylglycinamide ligase | 5-phospho-beta-D-ribosylamine + ATP + glycine → N1-(5-phospho-beta-D-ribosyl)glycinamide + ADP + H+ + phosphate | system | 6.3.4.13 | purN or purD | -
phosphoribosylformylglycinamidine cyclo-ligase;phosphoribosylformylglycinamide cyclo-ligase;phosphoribosylaminoimidazole synthetase | 2-(formamido)-N1-(5-phospho-beta-D-ribosyl)acetamidine + ATP → 5-amino-1-(5-phospho-beta-D-ribosyl)imidazole + ADP + H+ + phosphate | system | 6.3.3.1 | purN or purM | -
amidophosphoribosyltransferase;phosphoribosylpyrophosphate amidotransferase | 5-phospho-beta-D-ribosylamine + L-glutamate + diphosphate ⇌ L-glutamine + 5-phospho-alpha-D-ribose 1-diphosphate + H2O | system | 2.4.2.14 | purF | -

Genes: purN, purD, purM, purF